Transport in Aspergillus oryzae (part 1 of 2)
Subsystem of Model Exported from COBRA Toolbox (Chao-NNU/Pan-genome-sacle-metabolic-model-of-Aspergillus), a genome-scale metabolic model of Aspergillus oryzae. It holds 427 reactions and 8 genes.
The model file names no subsystems; reactions are grouped by the subsystem or pathway that their identifiers have in BiGG, VMH, KEGG or MetaCyc, so a group may be only a fragment of its pathway.

- sn-glycerol 3-phosphate(2-) [cytosol] + ubiquinone-6 [mitochondrion] => glycerone phosphate [cytosol] + ubiquinol-6 [mitochondrion]. sn-glycerol 3-phosphate:ubiquinone oxidoreductase (1.1.5.3), encoded by GMF81372.1.
- H+ [cytosol] + NADH(2-) [cytosol] + ubiquinone-6 [mitochondrion] => NAD(1-) [cytosol] + ubiquinol-6 [mitochondrion]. NADH:ubiquinone oxidoreductase (1.6.5.2|1.6.5.9|1.6.5.11 ), encoded by GMF80942.1.
- 0.026 cardiolipin 1 g (monounsaturated) [mitochondrion] + 0.0145 phosphatidate 1 g (monounsaturated) [cytosol] + 0.3946 Phosphocholine 1 g (monounsaturated) [cytosol] + 0.3372 phosphatidylethanolamine 1 g (monounsaturated) [cytosol] + 0.0425 phosphoserine 1 g (monounsaturated) [cytosol] + 0.1853 1-phosphatidyl-1D-myo-inositol 1 gram (monounsaturated) [cytosol] => phospholipid 1 g [cytosol]. artificial, no gene assigned.
- ash 1 g [extracellular] => ash 1 g [cytosol]. ash 1 g export, no gene assigned.
- butyrate [cytosol] <=> butyrate [mitochondrion]. butanoate transport, no gene assigned.
- hexanoate [cytosol] <=> hexanoate [mitochondrion]. hexanoate transport, no gene assigned.
- O-acetyl-L-carnitine [peroxisome] + L-carnitine [mitochondrion] <=> O-acetyl-L-carnitine [mitochondrion] + L-carnitine [peroxisome]. L-carnitine/O-acetyl-L-carnitine transport, no gene assigned.
- O-acetyl-L-carnitine [cytosol] + L-carnitine [mitochondrion] <=> O-acetyl-L-carnitine [mitochondrion] + L-carnitine [cytosol]. L-carnitine/O-acetyl-L-carnitine transport, no gene assigned.
- O-acetyl-L-carnitine [peroxisome] + L-carnitine [cytosol] <=> O-acetyl-L-carnitine [cytosol] + L-carnitine [peroxisome]. L-carnitine/O-acetyl-L-carnitine transport, no gene assigned.
- hydrogencarbonate [nucleus] <=> hydrogencarbonate [cytosol]. hydrogencarbonate transport, no gene assigned.
- (9Z)-hexadecenoate [cytosol] <=> (9Z)-hexadecenoate [extracellular]. (9Z)-hexadecenoate export, no gene assigned.
- (9Z)-oleate [cytosol] <=> (9Z)-oleate [extracellular]. (9Z)-octadecenoate export, no gene assigned.
- decanoate [cytosol] <=> decanoate [mitochondrion]. decanoate transport, no gene assigned.
- dodecanoate [cytosol] <=> dodecanoate [extracellular]. dodecanoate export, no gene assigned.
- dodecanoate [cytosol] <=> dodecanoate [mitochondrion]. dodecanoate transport, no gene assigned.
- dodecanoate [cytosol] <=> dodecanoate [peroxisome]. dodecanoate transport, no gene assigned.
- palmitate [cytosol] <=> palmitate [extracellular]. hexadecanoate export, no gene assigned.
- stearate [cytosol] <=> stearate [extracellular]. octadecanoate export, no gene assigned.
- tetradecanoate [cytosol] <=> tetradecanoate [extracellular]. tetradecanoate export, no gene assigned.
- cerotate [cytosol] <=> cerotate [extracellular]. cerotate export, no gene assigned.
- hexacosanoyl-CoA [cytosol] <=> hexacosanoyl-CoA [endoplasmic reticulum]. hexacosanoyl-CoA transport, no gene assigned.
- stearoyl-CoA(4-) [cytosol] <=> stearoyl-CoA(4-) [endoplasmic reticulum]. stearoyl-CoA(4-) transport, no gene assigned.
- malonyl-CoA(5-) [cytosol] <=> malonyl-CoA(5-) [endoplasmic reticulum]. malonyl-CoA transport, no gene assigned.
- cis-aconitate(3-) [cytosol] <=> cis-aconitate(3-) [mitochondrion]. cis-aconitate(3-) transport, no gene assigned.
- dethiobiotin(1-) [cytosol] <=> dethiobiotin(1-) [mitochondrion]. dethiobiotin(1-) transport, no gene assigned.
- 5'-deoxyadenosine [cytosol] <=> 5'-deoxyadenosine [mitochondrion]. 5'-deoxyadenosine transport, no gene assigned.
- S-adenosyl-4-methylthio-2-oxobutanoate [cytosol] <=> S-adenosyl-4-methylthio-2-oxobutanoate [extracellular]. S-adenosyl-4-methylthio-2-oxobutanoate export, no gene assigned.
- 9xi-episterol [lipid particle] <=> 9xi-episterol [cytosol]. 9xi-episterol transport, no gene assigned.
- 9xi-episterol [cytosol] <=> 9xi-episterol [endoplasmic reticulum]. 9xi-episteroll transport, no gene assigned.
- ergosterol [lipid particle] <=> ergosterol [cytosol]. ergosterol transport, no gene assigned.
- ergosterol [cytosol] <=> ergosterol [endoplasmic reticulum]. ergosterol transport, no gene assigned.
- ergosterol [extracellular] <=> ergosterol [cytosol]. Ergosterol export, no gene assigned.
- lanosterol [lipid particle] <=> lanosterol [cytosol]. Lanosterol transport, no gene assigned.
- lanosterol [cytosol] <=> lanosterol [endoplasmic reticulum]. lanosterol transport, no gene assigned.
- lanosterol [extracellular] <=> lanosterol [cytosol]. Lanosterol export, no gene assigned.
- fecosterol [lipid particle] <=> fecosterol [cytosol]. fecosterol transport, no gene assigned.
- fecosterol [cytosol] <=> fecosterol [endoplasmic reticulum]. fecosterol transport, no gene assigned.
- zymosterol ester [lipid particle] <=> zymosterol ester [cytosol]. zymosterol ester transport, no gene assigned.
- zymosterol ester [cytosol] <=> zymosterol ester [endoplasmic reticulum]. zymosterol ester transport, no gene assigned.
- zymosterol ester [extracellular] <=> zymosterol ester [cytosol]. zymosterol ester export, no gene assigned.
- ergosterol ester [extracellular] <=> ergosterol ester [cytosol]. ergosterol ester export_1_1_1_1_1_0_0_0_0_0_0_0_0_0_0_0_0_0_0_0_0_0_0_0_0, no gene assigned.
- ergosteryl ester [lipid particle] <=> ergosterol ester [cytosol]. ergosterol ester transport, no gene assigned.
- ergosterol ester [cytosol] <=> ergosteryl ester [endoplasmic reticulum]. ergosterol ester transport, no gene assigned.
- episterol ester [lipid particle] <=> episterol ester [cytosol]. episterol ester transport, no gene assigned.
- episterol ester [cytosol] <=> episterol ester [endoplasmic reticulum]. episterol ester transport, no gene assigned.
- fecosterol ester [lipid particle] <=> fecosterol ester [cytosol]. fecosterol ester transport, no gene assigned.
- fecosterol ester [cytosol] <=> fecosterol ester [endoplasmic reticulum]. fecosterol ester transport, no gene assigned.
- lanosteryl ester [lipid particle] <=> lanosterol ester [cytosol]. lanosterol ester transport, no gene assigned.
- lanosterol ester [cytosol] <=> lanosteryl ester [endoplasmic reticulum]. lanosterol ester transport, no gene assigned.
- lanosterol ester [extracellular] <=> lanosterol ester [cytosol]. lanosterol ester export, no gene assigned.
- ferricytochrome c [cytosol] <=> ferricytochrome c [mitochondrion]. ferricytochrome c transport, no gene assigned.
- 2 ferricytochrome c [mitochondrion] + (R)-lactate [cytosol] => 2 ferrocytochrome c [mitochondrion] + 2 H+ [cytosol] + pyruvate [cytosol]. D-lactate dehydrogenase (cytochrome) (1.1.2.4), encoded by GMF78650.1.
- ferrocytochrome c [cytosol] <=> ferrocytochrome c [mitochondrion]. ferrocytochrome c transport, no gene assigned.
- H+ [cytosol] + pyruvate [cytosol] <=> H+ [mitochondrion] + pyruvate [mitochondrion]. Pyruvate transport, no gene assigned.
- H+ [cytosol] + pyruvate [cytosol] <=> H+ [peroxisome] + pyruvate [peroxisome]. Pyruvate transport, no gene assigned.
- H+ [cytosol] + pyruvate [cytosol] <=> H+ [extracellular] + pyruvate [extracellular]. Pyruvate export, no gene assigned.
- 2 ferricytochrome c [mitochondrion] + (S)-lactate [cytosol] => 2 ferrocytochrome c [mitochondrion] + 2 H+ [cytosol] + pyruvate [cytosol]. L-lactate dehydrogenase (cytochrome) (1.1.2.3), encoded by GMF68994.1 or GMF81313.1.
- octanoate [cytosol] <=> octanoate [extracellular]. octanoate export, no gene assigned.
- octanoate [cytosol] <=> octanoate [mitochondrion]. octanoate transport, no gene assigned.
- dihydrofolate(2-) [cytosol] <=> dihydrofolate(2-) [mitochondrion]. dihydrofolate(2-) transport, no gene assigned.
- folate(2-) [cytosol] <=> folate(2-) [mitochondrion]. folate transport, no gene assigned.
- neurosporaxanthin [cytosol] <=> neurosporaxanthin [extracellular]. neurosporaxanthin export, no gene assigned.
- D-mannose inositol phosphate 2 [cytosol] <=> D-mannose inositol phosphate 2 [extracellular]. D-Mannose Inositol Phosphate 2 export_1_1_1_1_1_0_0_0_0_0_0_0_0_0_0_0_0_0_0_0_0_0_0_0_0, no gene assigned.
- pseudouridine [cytosol] <=> pseudouridine [extracellular]. pseudouridine export, no gene assigned.
- 3-methyl-2-butenal [cytosol] <=> 3-methyl-2-butenal [extracellular]. 3-methyl-2-butenal export, no gene assigned.
- guaiacol [cytosol] <=> guaiacol [extracellular]. guaiacol export, no gene assigned.
- oxidized glutathione [cytosol] + 2 reduced glutathione [mitochondrion] <=> oxidized glutathione [mitochondrion] + 2 reduced glutathione [cytosol]. glutathione transport, no gene assigned.
- reduced glutathione [extracellular] <=> reduced glutathione [cytosol]. Reduced glutathione export, no gene assigned.
- phytosphingosine(1+) [cytosol] <=> phytosphingosine(1+) [extracellular]. phytosphingosine(1+) export, no gene assigned.
- putrescine [cytosol] <=> putrescine [extracellular]. putrescine export, no gene assigned.
- fatty acid [lipid particle] <=> fatty acid [cytosol]. fatty acid transport, no gene assigned.
- fatty acid [cytosol] <=> fatty acid [mitochondrion]. Fatty acid transport, no gene assigned.
- acyl-CoA [cytosol] <=> acyl-CoA [mitochondrion]. acyl-CoA transport, no gene assigned.
- acyl-CoA [cytosol] <=> acyl-CoA [endoplasmic reticulum]. acyl-CoA transport, no gene assigned.
- 10-formyltetrahydrofolate(2-) [mitochondrion] <=> 10-formyltetrahydrofolate(2-) [cytosol]. 10-formyltetrahydrofolate(2-) transport, no gene assigned.
- meso-butane-2,3-diol [cytosol] <=> meso-butane-2,3-diol [extracellular]. meso-butane-2.3-diol export, no gene assigned.
- (2-hydroxyphenyl)acetate [cytosol] + H+ [cytosol] <=> (2-hydroxyphenyl)acetate [extracellular] + H+ [extracellular]. (2-hydroxyphenyl)acetate export, no gene assigned.
- 2-oxobutanoate [cytosol] <=> 2-oxobutanoate [extracellular]. 2-Oxobutanoate export, no gene assigned.
- 2-oxobutanoate [cytosol] <=> 2-oxobutanoate [mitochondrion]. 2-Oxobutanoate transport, no gene assigned.
- 2-oxoadipate(2-) [mitochondrion] => 2-oxoadipate(2-) [cytosol]. 2-oxoadipate(2-) transport, no gene assigned.
- 2-oxoadipate(2-) [mitochondrion] + 2-oxoglutarate [cytosol] <=> 2-oxoadipate(2-) [cytosol] + 2-oxoglutarate [mitochondrion]. 2-oxoglutarate(2-)/2-oxoadipate(2-) transport, no gene assigned.
- 2-oxoglutarate [cytosol] + (S)-malate [mitochondrion] <=> 2-oxoglutarate [mitochondrion] + (S)-malate [cytosol]. 2-oxoglutarate(2-)/(S)-malate(2-) transport, no gene assigned.
- citrate(3-) [cytosol] + (S)-malate [mitochondrion] <=> citrate(3-) [mitochondrion] + (S)-malate [cytosol]. (S)-malate(2-)/citrate(3-) transport, no gene assigned.
- 2-oxoglutarate [cytosol] + citrate(3-) [mitochondrion] => 2-oxoglutarate [mitochondrion] + citrate(3-) [cytosol]. 2-oxoglutarate(2-) transport_1_1_1_1_1_0_1_0_0_0_1_1_1_1_1_0_1_0_0_0, no gene assigned.
- citrate(3-) [cytosol] + isocitric acid [mitochondrion] <=> citrate(3-) [mitochondrion] + isocitric acid [cytosol]. citrate/isocitric acid transport, no gene assigned.
- isocitric acid [cytosol] <=> isocitric acid [peroxisome]. isocitric acid transport, no gene assigned.
- H+ [extracellular] + isocitric acid [extracellular] <=> H+ [cytosol] + isocitric acid [cytosol]. isocitric acid export, no gene assigned.
- citrate(3-) [extracellular] + H+ [extracellular] <=> citrate(3-) [cytosol] + H+ [cytosol]. citrate(3-) export_1_1_0_0_0_1_1_0_0_0_1_1_0_0_0_1_1_0_0_0_1_1_0_0_0, no gene assigned.
- (S)-malate [cytosol] + succinate(2-) [mitochondrion] <=> (S)-malate [mitochondrion] + succinate(2-) [cytosol]. (S)-malate(2-) transport, no gene assigned.
- phosphate [mitochondrion] + succinate(2-) [cytosol] => phosphate [cytosol] + succinate(2-) [mitochondrion]. succinate(2-) transport, no gene assigned.
- fumarate(2-) [mitochondrion] + succinate(2-) [cytosol] <=> fumarate(2-) [cytosol] + succinate(2-) [mitochondrion]. succinate(2-) transport (1.3.99.1)_1_1_1_1_1_1_1_1_1_1_1_1_1_1_1_1_1_1_1_1_0_1_1_1_1, no gene assigned.
- fumarate(2-) [extracellular] + 2 H+ [extracellular] <=> fumarate(2-) [cytosol] + 2 H+ [cytosol]. fumarate(2-) export, no gene assigned.
- 2 H+ [extracellular] + succinate(2-) [extracellular] <=> 2 H+ [cytosol] + succinate(2-) [cytosol]. succinate(2-) export, no gene assigned.
- (S)-malate [cytosol] + phosphate [mitochondrion] => (S)-malate [mitochondrion] + phosphate [cytosol]. (S)-malate(2-) transport, no gene assigned.
- (S)-malate [cytosol] => (S)-malate [extracellular]. (S)-malate export, no gene assigned.
- 2-phenylethanol [cytosol] <=> 2-phenylethanol [extracellular]. 2-Phenylethanol export, no gene assigned.
- 3-hydroxybenzoate [extracellular] <=> 3-hydroxybenzoate [cytosol]. 3-hydroxybenzoate export, no gene assigned.
- 3-methyl-2-oxobutanoate [mitochondrion] => 3-methyl-2-oxobutanoate [cytosol]. 3-Methyl-2-oxobutanoate transport, no gene assigned.
- 4-aminobenzoate [cytosol] <=> 4-aminobenzoate [extracellular]. 4-aminobenzoate export_1_1_1_1_1_0_0_0_0_0_0_0_0_0_0_0_0_0_0_0_0_0_0_0_0, no gene assigned.
- 4-hydroxybenzoate [cytosol] <=> 4-hydroxybenzoate [mitochondrion]. 4-Hydroxybenzoate transport, no gene assigned.
- 5-amino-4-oxopentanoate [cytosol] <=> 5-amino-4-oxopentanoate [mitochondrion]. 5-amino-4-oxopentanoate transport, no gene assigned.
- 4-aminobutanoate [extracellular] + H+ [extracellular] <=> 4-aminobutanoate [cytosol] + H+ [cytosol]. 4-aminobutanoate export, no gene assigned.
- acetaldehyde [mitochondrion] <=> acetaldehyde [cytosol]. Acetaldehyde transport, no gene assigned.
- acetaldehyde [cytosol] <=> acetaldehyde [extracellular]. Acetaldehyde export, no gene assigned.
- ethyl acetate [cytosol] <=> ethyl acetate [extracellular]. ethyl acetate export, no gene assigned.
- N-acetyl-D-glucosamine [extracellular] <=> N-acetyl-D-glucosamine [cytosol]. N-Acetyl-D-glucosamine export, no gene assigned.
- (R)-acetoin [cytosol] <=> (R)-acetoin [extracellular]. (R)-Acetoin export, no gene assigned.
- (S)-acetoin [cytosol] <=> (S)-acetoin [extracellular]. (S)-Acetoin export, no gene assigned.
- S-adenosyl-L-homocysteine zwitterion [cytosol] <=> S-adenosyl-L-homocysteine zwitterion [mitochondrion]. S-adenosyl-L-homocysteine zwitterion transport, no gene assigned.
- (R,R)-butane-2,3-diol [cytosol] <=> (R,R)-butane-2,3-diol [extracellular]. (R.R)-butane-2.3-diol export, no gene assigned.
- CO2 [extracellular] <=> CO2 [cytosol]. carbon dioxide export, no gene assigned.
- CO2 [cytosol] <=> CO2 [mitochondrion]. carbon dioxide transport, no gene assigned.
- CO2 [nucleus] <=> CO2 [cytosol]. carbon dioxide transport, no gene assigned.
- CO2 [cytosol] <=> CO2 [endoplasmic reticulum]. carbon dioxide transport, no gene assigned.
- CO2 [cytosol] <=> CO2 [peroxisome]. carbon dioxide transport, no gene assigned.
- coenzyme A(4-) [cytosol] <=> coenzyme A(4-) [endoplasmic reticulum]. coenzyme A(4-) transport, no gene assigned.
- coenzyme A(4-) [cytosol] <=> coenzyme A(4-) [peroxisome]. coenzyme A(4-) transport, no gene assigned.
- CMP(2-) [mitochondrion] + CTP(4-) [cytosol] + 2 H+ [cytosol] => CMP(2-) [cytosol] + CTP(4-) [mitochondrion] + 2 H+ [mitochondrion]. CMP(2-) transport, no gene assigned.
- CMP(2-) [extracellular] + H+ [extracellular] <=> CMP(2-) [cytosol] + H+ [cytosol]. CMP(2-) export, no gene assigned.
- L-cystathionine dizwitterion [extracellular] <=> L-cystathionine dizwitterion [cytosol]. L-cystathionine dizwitterion export, no gene assigned.
- ent-kaurene [cytosol] <=> ent-kaurene [extracellular]. ent-Kaurene export, no gene assigned.
- ethanolaminium(1+) [cytosol] <=> ethanolaminium(1+) [extracellular]. ethanolaminium(1+) export, no gene assigned.
- ethylene glycol [extracellular] <=> ethylene glycol [cytosol]. ethylene glycol export, no gene assigned.
- ethanol [cytosol] <=> ethanol [extracellular]. Ethanol export, no gene assigned.
- ethanol [cytosol] <=> ethanol [mitochondrion]. ethanol transport, no gene assigned.
- iron(2+) [extracellular] + 2 H+ [extracellular] <=> iron(2+) [cytosol] + 2 H+ [cytosol]. iron(2+) export, no gene assigned.
- formate [mitochondrion] <=> formate [cytosol]. Formate transport, no gene assigned.
- formate [extracellular] <=> formate [cytosol]. Formate export, no gene assigned.
- 2-trans,6-trans-farnesyl diphosphate(3-) [cytosol] <=> 2-trans,6-trans-farnesyl diphosphate(3-) [mitochondrion]. 2-trans.6-trans-farnesyl diphosphate(3-) transport, no gene assigned.
- D-fructose [extracellular] <=> D-fructose [cytosol]. D-Fructose export, no gene assigned.
- D-fructose [extracellular] + H+ [extracellular] <=> D-fructose [cytosol] + H+ [cytosol]. D-Fructose export, no gene assigned.
- D-gluconate [cytosol] + H+ [cytosol] <=> D-gluconate [extracellular] + H+ [extracellular]. D-gluconate export, no gene assigned.
- alpha-D-glucose [extracellular] <=> alpha-D-glucose [cytosol]. D-glucose export, no gene assigned.
- D-glucopyranuronate [extracellular] <=> D-glucopyranuronate [cytosol]. D-glucopyranuronate export, no gene assigned.
- glyoxylate [cytosol] <=> glyoxylate [peroxisome]. Glyoxylate transport, no gene assigned.
- glycine betaine [extracellular] + H+ [extracellular] <=> glycine betaine [cytosol] + H+ [cytosol]. Glycine betaine export, no gene assigned.
- sn-glycerol 3-phosphate(2-) [cytosol] => sn-glycerol 3-phosphate(2-) [mitochondrion]. sn-glycerol 3-phosphate(2-) transport, no gene assigned.
- D-glycerate [cytosol] <=> D-glycerate [extracellular]. D-glycerate export, no gene assigned.
- glycine zwitterion [extracellular] + H+ [extracellular] <=> glycine zwitterion [cytosol] + H+ [cytosol]. glycine zwitterion export, no gene assigned.
- glycine zwitterion [cytosol] <=> glycine zwitterion [mitochondrion]. glycine zwitterion transport, no gene assigned.
- gamma-oxalocrotonate [cytosol] <=> gamma-oxalocrotonate [extracellular]. gamma-Oxalocrotonate export, no gene assigned.
- H2O [extracellular] <=> H2O [cytosol]. water export, no gene assigned.
- H2O [lipid particle] <=> H2O [cytosol]. water transport, no gene assigned.
- H2O [cytosol] <=> H2O [mitochondrion]. water transport, no gene assigned.
- H2O [nucleus] <=> H2O [cytosol]. water transport, no gene assigned.
- H2O [cytosol] <=> H2O [endoplasmic reticulum]. water transport, no gene assigned.
- H2O [peroxisome] <=> H2O [cytosol]. water transport, no gene assigned.
- hydrogen sulfide [cytosol] <=> hydrogen sulfide [mitochondrion]. Hydrogen sulfide transport, no gene assigned.
- H+ [cytosol] + indole-3-acetate [cytosol] <=> H+ [extracellular] + indole-3-acetate [extracellular]. Indole-3-acetate export, no gene assigned.
- H+ [extracellular] + inosine [extracellular] <=> H+ [cytosol] + inosine [cytosol]. Inosine export, no gene assigned.
- isopentenyl diphosphate [cytosol] <=> isopentenyl diphosphate [mitochondrion]. isopentenyl diphosphate(3-) transport, no gene assigned.
- itaconate(2-) [cytosol] <=> itaconate(2-) [extracellular]. itaconate(2-) export, no gene assigned.
- kynurenate [extracellular] <=> kynurenate [cytosol]. kynurenate export, no gene assigned.
- D-mannose [extracellular] <=> D-mannose [cytosol]. D-Mannose export, no gene assigned.
- H+ [extracellular] + D-mannose [extracellular] <=> H+ [cytosol] + D-mannose [cytosol]. D-Mannose export, no gene assigned.
- methanol [extracellular] <=> methanol [cytosol]. Methanol export, no gene assigned.
- nicotinate [extracellular] <=> nicotinate [cytosol]. Nicotinate export, no gene assigned.
- ammonium [extracellular] <=> ammonium [cytosol]. Ammonium export, no gene assigned.
- ammonium [cytosol] <=> ammonium [mitochondrion]. Ammonium transport, no gene assigned.
- dioxygen [extracellular] <=> dioxygen [cytosol]. dioxygen export, no gene assigned.
- dioxygen [cytosol] <=> dioxygen [mitochondrion]. dioxygen transport, no gene assigned.
- dioxygen [cytosol] <=> dioxygen [endoplasmic reticulum]. dioxygen transport, no gene assigned.
- 4alpha-hydroxymethyl-5alpha-cholesta-8,24-dien-3beta-ol [endoplasmic reticulum] + 2 ferrocytochrome b5 [cytosol] + 2 H+ [endoplasmic reticulum] + dioxygen [endoplasmic reticulum] => 4alpha-formyl-5alpha-cholesta-8,24-dien-3beta-ol [endoplasmic reticulum] + 2 ferricytochrome b5 [cytosol] + 2 H2O [endoplasmic reticulum]. methylsterol monooxygenase (1.14.18.9), encoded by GMF71718.1.
- 4alpha-formyl-5alpha-cholesta-8,24-dien-3beta-ol [endoplasmic reticulum] + 2 ferrocytochrome b5 [cytosol] + H+ [endoplasmic reticulum] + dioxygen [endoplasmic reticulum] => 2 ferricytochrome b5 [cytosol] + H2O [endoplasmic reticulum] + 4alpha-carboxy-5alpha-cholesta-8,24-dien-3beta-ol [endoplasmic reticulum]. methylsterol monooxygenase (1.14.18.9), encoded by GMF71718.1.
- 4alpha-methylzymosterol [endoplasmic reticulum] + 2 ferrocytochrome b5 [cytosol] + 2 H+ [endoplasmic reticulum] + dioxygen [endoplasmic reticulum] => 4alpha-hydroxymethyl-5alpha-cholesta-8,24-dien-3beta-ol [endoplasmic reticulum] + 2 ferricytochrome b5 [cytosol] + H2O [endoplasmic reticulum]. methylsterol monooxygenase (1.14.18.9), encoded by GMF71718.1.
- 14-demethyllanosterol [endoplasmic reticulum] + 2 ferrocytochrome b5 [cytosol] + 2 H+ [endoplasmic reticulum] + dioxygen [endoplasmic reticulum] => 4alpha-hydroxymethyl-4beta-methyl-5alpha-cholesta-8,24-dien-3beta-ol [endoplasmic reticulum] + 2 ferricytochrome b5 [cytosol] + H2O [endoplasmic reticulum]. methylsterol monooxygenase (1.14.18.9), encoded by GMF71718.1.
- 4alpha-hydroxymethyl-4beta-methyl-5alpha-cholesta-8,24-dien-3beta-ol [endoplasmic reticulum] + 2 ferrocytochrome b5 [cytosol] + 2 H+ [endoplasmic reticulum] + dioxygen [endoplasmic reticulum] => 4alpha-formyl-4beta-methyl-5alpha-cholesta-8,24-dien-3beta-ol [endoplasmic reticulum] + 2 ferricytochrome b5 [cytosol] + 2 H2O [endoplasmic reticulum]. methylsterol monooxygenase (1.14.18.9), encoded by GMF71718.1.
- 4alpha-formyl-4beta-methyl-5alpha-cholesta-8,24-dien-3beta-ol [endoplasmic reticulum] + 2 ferrocytochrome b5 [cytosol] + H+ [endoplasmic reticulum] + dioxygen [endoplasmic reticulum] => 4beta-methylzymosterol-4alpha-carboxylate [endoplasmic reticulum] + 2 ferricytochrome b5 [cytosol] + H2O [endoplasmic reticulum]. methylsterol monooxygenase (1.14.18.9), encoded by GMF71718.1.
- dioxygen [cytosol] <=> dioxygen [peroxisome]. dioxygen transport, no gene assigned.
- H+ [cytosol] + oxaloacetate(2-) [cytosol] <=> H+ [mitochondrion] + oxaloacetate(2-) [mitochondrion]. oxaloacetate(2-) transport, no gene assigned.
- H+ [cytosol] + L-ornithinium(1+) [mitochondrion] <=> H+ [mitochondrion] + L-ornithinium(1+) [cytosol]. L-ornithinium(1+) transport, no gene assigned.
- H+ [extracellular] + L-ornithinium(1+) [extracellular] <=> H+ [cytosol] + L-ornithinium(1+) [cytosol]. L-ornithinium(1+) export, no gene assigned.
- D-pantetheine 4'-phosphate(2-) [cytosol] <=> D-pantetheine 4'-phosphate(2-) [mitochondrion]. D-pantetheine 4'-phosphate(2-) transport, no gene assigned.
- phosphatidate [cytosol] <=> phosphatidate [mitochondrion]. phosphatidate(2-) transport, no gene assigned.
- H+ [extracellular] + phosphate [extracellular] <=> H+ [cytosol] + phosphate [cytosol]. hydrogenphosphate export, no gene assigned.
- H+ [cytosol] + phosphate [cytosol] <=> H+ [mitochondrion] + phosphate [mitochondrion]. hydrogenphosphate transport, no gene assigned.
- H+ [extracellular] + propionate [cytosol] <=> H+ [cytosol] + propionate [extracellular]. propionate export, no gene assigned.
- propionate [cytosol] <=> propionate [extracellular]. propionate export, no gene assigned.
- H+ [cytosol] + propionate [cytosol] <=> H+ [mitochondrion] + propionate [mitochondrion]. propionate transport, no gene assigned.
- propionate [cytosol] <=> propionate [mitochondrion]. propionate transport, no gene assigned.
- (-)-quinate [extracellular] <=> (-)-quinate [cytosol]. (-)-quinate export, no gene assigned.
- D-ribitol [extracellular] <=> D-ribitol [cytosol]. D-ribitol export, no gene assigned.
- H+ [extracellular] + D-ribitol [extracellular] <=> H+ [cytosol] + D-ribitol [cytosol]. D-ribitol export, no gene assigned.
- NADP(3-) [cytosol] <=> NADP(3-) [endoplasmic reticulum]. NADP(3-) transport, no gene assigned.
- NADPH(4-) [cytosol] <=> NADPH(4-) [endoplasmic reticulum]. NADPH(4-) transport, no gene assigned.
- D-sorbitol [extracellular] <=> D-sorbitol [cytosol]. D-sorbitol export, no gene assigned.
- H+ [extracellular] + D-sorbitol [extracellular] <=> H+ [cytosol] + D-sorbitol [cytosol]. D-sorbitol export, no gene assigned.
- H+ [extracellular] + L-serine zwitterion [extracellular] <=> H+ [cytosol] + L-serine zwitterion [cytosol]. L-serine zwitterion export, no gene assigned.
- sulfite [cytosol] <=> sulfite [extracellular]. Sulfite export, no gene assigned.
- sulfate [extracellular] <=> sulfate [cytosol]. Sulfate export, no gene assigned.
- L-sorbopyranose [extracellular] <=> L-sorbopyranose [cytosol]. L-sorbopyranose export, no gene assigned.
- H+ [extracellular] + L-sorbopyranose [extracellular] <=> H+ [cytosol] + L-sorbopyranose [cytosol]. L-sorbopyranose export, no gene assigned.
- H+ [cytosol] <=> H+ [extracellular]. hydrogen export, no gene assigned.
- H+ [nucleus] <=> H+ [cytosol]. hydrogen transport, no gene assigned.
- H+ [cytosol] <=> H+ [endoplasmic reticulum]. hydrogen transport, no gene assigned.
- (6S)-5,6,7,8-tetrahydrofolate [cytosol] <=> (6S)-5,6,7,8-tetrahydrofolate [mitochondrion]. (6S)-5.6.7.8-tetrahydrofolate(2-) transport, no gene assigned.
- H+ [extracellular] + trimethylamine [extracellular] <=> H+ [cytosol] + trimethylamine [cytosol]. trimethylamine export, no gene assigned.
- H+ [extracellular] + alpha,alpha-trehalose [extracellular] <=> H+ [cytosol] + alpha,alpha-trehalose [cytosol]. alpha.alpha-trehalose export, no gene assigned.
- alpha,alpha-trehalose [extracellular] <=> alpha,alpha-trehalose [cytosol]. alpha.alpha-trehalose export, no gene assigned.
- 2-(4-hydroxyphenyl)ethanol [cytosol] <=> 2-(4-hydroxyphenyl)ethanol [extracellular]. 2-(4-hydroxyphenyl)ethanol export, no gene assigned.
- vinylbenzene [cytosol] <=> vinylbenzene [extracellular]. vinylbenzene export, no gene assigned.
- zymosterol [lipid particle] <=> zymosterol [cytosol]. zymosterol transport, no gene assigned.
- zymosterol [extracellular] <=> zymosterol [cytosol]. zymosterol export, no gene assigned.
- zymosterol [endoplasmic reticulum] <=> zymosterol [cytosol]. zymosterol transport_0_0_0_0_0_0_0_0_0_0, no gene assigned.
- 2-deoxy-D-ribose 5-phosphate [cytosol] => 2-deoxy-D-ribose 5-phosphate [extracellular]. 2-Deoxy-D-ribose 5-phosphate export, no gene assigned.
- 2-dehydro-D-gluconate [cytosol] => 2-dehydro-D-gluconate [extracellular]. 2-dehydro-D-gluconate export, no gene assigned.
- carbamoyl phosphate(2-) [cytosol] => carbamoyl phosphate(2-) [extracellular]. carbamoyl phosphate(2-) export, no gene assigned.
- alpha-D-glucose 6-phosphate(2-) [cytosol] => alpha-D-glucose 6-phosphate(2-) [extracellular]. alpha-D-glucose 6-phosphate(2-) export, no gene assigned.
- diphosphate(3-) [peroxisome] <=> diphosphate(3-) [cytosol]. diphosphate(3-) transport, no gene assigned.
- diphosphate(3-) [cytosol] => diphosphate(3-) [extracellular]. diphosphate(3-) export, no gene assigned.
- (6S)-5-formyltetrahydrofolate [cytosol] => (6S)-5-formyltetrahydrofolate [extracellular]. (6S)-5-formyltetrahydrofolate export, no gene assigned.
- 14-demethyllanosterol [endoplasmic reticulum] <=> 14-demethyllanosterol [cytosol]. 14-demethyllanosterol transport, no gene assigned.
- 14-demethyllanosterol [cytosol] => 14-demethyllanosterol [extracellular]. 14-demethyllanosterol export, no gene assigned.
- N-acetyl-L-glutamate(2-) [mitochondrion] => N-acetyl-L-glutamate(2-) [cytosol]. N-acetyl-L-glutamate(2-) transport, no gene assigned.
- N-acetyl-L-glutamate(2-) [cytosol] => N-acetyl-L-glutamate(2-) [extracellular]. N-acetyl-L-glutamate(2-) export, no gene assigned.
- cholesterol ester [lipid particle] <=> cholesterol ester [cytosol]. cholesterol ester transport, no gene assigned.
- cholesterol ester [cytosol] <=> cholesterol ester [extracellular]. Cholesterol ester export, no gene assigned.
- cholesterol [lipid particle] <=> cholesterol [cytosol]. cholesterol transport, no gene assigned.
- cholesterol [cytosol] <=> cholesterol [endoplasmic reticulum]. Cholesterol transport, no gene assigned.